De Novo Triacylglycerol Biosynthesis TG(16:0/20:4(8Z,11Z,14Z,17Z)/20:4(8Z,11Z,14Z,17Z)) (SMP0089419, PW090439)

Organism: Rattus norvegicus
Category: Metabolic

Description
A triglyceride (TG, triacylglycerol, TAG, or triacylglyceride) is an ester derived from glycerol and three fatty acids. Triglycerides are the main constituents of body fat in humans and other animals, as well as vegetable fat. They are also present in the blood to enable the bidirectional transference of adipose fat and blood glucose from the liver, and are a major component of human skin oils (Wikipedia). De novo biosynthesis of triglycerides is also known as the phosphatidic acid pathway, and it is mainly associated with the liver and adipose tissue. All membrane-localized enzymes are coloured dark green in the image. First, dihydroxyacetone phosphate (or glycerone phosphate) from glycolysis is used by the cytosolic enzyme glycerol-3-phosphate dehydrogenase [NAD(+)] to synthesize sn-glycerol 3-phosphate. Second, the mitochondrial outer membrane enzyme glycerol-3-phosphate acyltransferase esterifies an acyl-group to the sn-1 position of sn-glycerol 3-phosphate to form 1-acyl-sn-glycerol 3-phosphate (lysophosphatidic acid or LPA). The next three steps are localized to the endoplasmic reticulum membrane. The enzyme 1-acyl-sn-glycerol-3-phosphate acyltransferase converts LPA into phosphatidic acid (1,2-diacyl-sn-glycerol 3-phosphate) by esterifying an acyl-group to the sn-2 position of the glycerol backbone. Next, magnesium-dependent phosphatidate phosphatase catalyzes the conversion of phosphatidic acid into diacylglycerol. Last, the enzyme diacylglycerol O-acyltransferase synthesizes triacylglycerol from diacylglycerol and a fatty acyl-CoA.

Reactions
1. NADH + Dihydroxyacetone phosphate + Hydrogen Ion => NAD + Glycerol 3-phosphate; enzyme: Glycerol-3-phosphate dehydrogenase [NAD(+)], cytoplasmic (Gpd1l)
2. Palmityl-CoA + Glycerol 3-phosphate => Coenzyme A + LPA(16:0/0:0); enzyme: Glycerol-3-phosphate acyltransferase 2, mitochondrial (Gpat2)
3. Transport: LPA(16:0/0:0) [Mitochondrial Outer Membrane] => LPA(16:0/0:0) [Endoplasmic Reticulum Membrane]
4. LPA(16:0/0:0) + Eicosatetraenoyl-CoA => Coenzyme A + PA(16:0/20:4(8Z,11Z,14Z,17Z)); enzyme: 1-acylglycerol-3-phosphate O-acyltransferase 1
5. Water + PA(16:0/20:4(8Z,11Z,14Z,17Z)) => DG(16:0/20:4(8Z,11Z,14Z,17Z)/0:0) + Phosphate; enzyme: Lipin 2
6. DG(16:0/20:4(8Z,11Z,14Z,17Z)/0:0) + Eicosatetraenoyl-CoA => Coenzyme A + TG(16:0/20:4(8Z,11Z,14Z,17Z)/20:4(8Z,11Z,14Z,17Z)); enzyme: Diacylglycerol O-acyltransferase (Dgat1)

Linked pathways
Glycolysis via Dihydroxyacetone phosphate

Proteins
Glycerol-3-phosphate dehydrogenase [NAD(+)] (Gpd1l, D3ZAP9); Glycerol-3-phosphate acyltransferase 2, mitochondrial (Gpat2, D3ZI76); 1-acylglycerol-3-phosphate O-acyltransferase 1; Lipin 2; Diacylglycerol O-acyltransferase 1 (Dgat1, Q9ERM3)

Metabolites
Coenzyme A; DG(16:0/20:4(8Z,11Z,14Z,17Z)/0:0); Dihydroxyacetone phosphate; Eicosatetraenoyl-CoA; Glycerol 3-phosphate; Hydrogen Ion; LPA(16:0/0:0); NAD; NADH; PA(16:0/20:4(8Z,11Z,14Z,17Z)); Palmityl-CoA; Phosphate; TG(16:0/20:4(8Z,11Z,14Z,17Z)/20:4(8Z,11Z,14Z,17Z)); Water